# Nucleotide metabolism - Halobaculum sp. CBA1158
KEGG pathway hacb01232
Organism: Halobaculum sp. CBA1158 (Prokaryotes > Archaea > Methanobacteriota > Halobaculum)
Derived from the reference map by orthology, which does not show that the pathway is active here.
Class: Pathway map

## Pyrimidine ribonucleotide biosynthesis, UMP => UDP/UTP,CDP/CTP (module M00052, complete in this genome)
Step 1: UMP <=> UDP. ATP + UMP <=> ADP + UDP (R00158, EC 2.7.4.22). Catalysed by uridylate kinase: pyrH (Hbl1158_14035).
Step 2: UDP <=> UTP. ATP + UDP <=> ADP + UTP (R00156, EC 2.7.4.6). Catalysed by nucleoside-diphosphate kinase: ndk (Hbl1158_08290).
Step 3: UTP => CTP. ATP + UTP + Ammonia <=> ADP + Orthophosphate + CTP (R00571, EC 6.3.4.2). Catalysed by CTP synthase: Hbl1158_13105. Alternatively: ATP + UTP + L-Glutamine + H2O <=> ADP + Orthophosphate + CTP + L-Glutamate (R00573, EC 6.3.4.2). Catalysed by CTP synthase: Hbl1158_13105.
Step 4: CTP <=> CDP. ATP + CDP <=> ADP + CTP (R00570, EC 2.7.4.6). Catalysed by nucleoside-diphosphate kinase: ndk.

## Adenine ribonucleotide biosynthesis, IMP => ADP,ATP (module M00049, complete in this genome)
Step 1: IMP => N6-(1,2-Dicarboxyethyl)-AMP. GTP + IMP + L-Aspartate <=> GDP + Orthophosphate + N6-(1,2-Dicarboxyethyl)-AMP (R01135, EC 6.3.4.4). Catalysed by adenylosuccinate synthase: Hbl1158_12270.
Step 2: N6-(1,2-Dicarboxyethyl)-AMP => AMP. N6-(1,2-Dicarboxyethyl)-AMP <=> Fumarate + AMP (R01083, EC 4.3.2.2). Catalysed by adenylosuccinate lyase: purB (Hbl1158_07620).
Step 3: AMP <=> ADP. ATP + AMP <=> 2 ADP (R00127, EC 2.7.4.3). Catalysed by adenylate kinase: Hbl1158_06165; adenylate kinase: Hbl1158_10905.
Step 4: ADP <=> ATP. ATP + NDP <=> ADP + Nucleoside triphosphate (R00331, EC 2.7.4.6). Catalysed by nucleoside-diphosphate kinase: ndk.

## Deoxyribonucleotide biosynthesis, ADP/GDP/CDP/UDP => dATP/dGTP/dCTP/dUTP (module M00053, partly present)
Step 1: ADP => dADP. dADP + Thioredoxin disulfide + H2O <=> Thioredoxin + ADP (R02017, EC 1.17.4.1). Catalysed by ribonucleoside-diphosphate reductase alpha chain: Hbl1158_12890.
Step 2: dADP <=> dATP. ATP + dADP <=> ADP + dATP (R01137, EC 2.7.4.6). Catalysed by nucleoside-diphosphate kinase: ndk.
Step 3: New starting compound: GDP => dGDP. dGDP + Thioredoxin disulfide + H2O <=> GDP + Thioredoxin (R02019, EC 1.17.4.1). Catalysed by ribonucleoside-diphosphate reductase alpha chain: Hbl1158_12890.
Step 4: dGDP <=> dGTP. ATP + dGDP <=> ADP + dGTP (R01857, EC 2.7.4.6). Catalysed by nucleoside-diphosphate kinase: ndk.
Step 5: New starting compound: CDP => dCDP. dCDP + Thioredoxin disulfide + H2O <=> Thioredoxin + CDP (R02024, EC 1.17.4.1). Catalysed by ribonucleoside-diphosphate reductase alpha chain: Hbl1158_12890.
Step 6: dCDP <=> dCTP. ATP + dCDP <=> ADP + dCTP (R02326, EC 2.7.4.6). Catalysed by nucleoside-diphosphate kinase: ndk.
Step 7: New starting compound: UDP <=> dUDP. dUDP + Thioredoxin disulfide + H2O <=> Thioredoxin + UDP (R02018, EC 1.17.4.1). Catalysed by ribonucleoside-diphosphate reductase alpha chain: Hbl1158_12890.
Step 8: dUDP <=> dUTP. ATP + dUDP <=> ADP + dUTP (R02331, EC 2.7.4.6). Catalysed by nucleoside-diphosphate kinase: ndk.

## Pyrimidine deoxyribonucleotide biosynthesis, UDP => dTTP (module M00938, partly present)
Step 1: UDP <=> dUDP. Reaction R02018 (Hbl1158_12890), as in step 7 of module M00053.
Step 2: dUDP <=> dUTP. Reaction R02331 (ndk), as in step 8 of module M00053.
Step 3: dUTP => dUMP. dUTP + H2O <=> dUMP + Diphosphate (R02100, EC 3.6.1.23). Catalysed by dUTP diphosphatase: Hbl1158_14220.
Step 4: dUMP => dTMP. dUMP + 5,10-Methylenetetrahydrofolate <=> Dihydrofolate + dTMP (R02101, EC 2.1.1.45). Catalysed by thymidylate synthase: thyA (Hbl1158_09580).
Step 5: dTMP => dTDP. ATP + dTMP <=> ADP + dTDP (R02094, EC 2.7.4.9). Catalysed by dTMP kinase: tmk (Hbl1158_12880).
Step 6: dTDP <=> dTTP. ATP + dTDP <=> ADP + dTTP (R02093, EC 2.7.4.6). Catalysed by nucleoside-diphosphate kinase: ndk.

## Guanine ribonucleotide biosynthesis, IMP => GDP,GTP (module M00050, partly present)
Step 1: IMP => Xanthosine 5'-phosphate. IMP + NAD+ + H2O <=> Xanthosine 5'-phosphate + NADH + H+ (R01130, EC 1.1.1.205). Catalysed by IMP dehydrogenase: guaB (Hbl1158_11050).
Step 2: Xanthosine 5'-phosphate => GMP. ATP + Xanthosine 5'-phosphate + Ammonia <=> AMP + Diphosphate + GMP (R01230, EC 6.3.5.2). Catalysed by GMP synthase (glutamine-hydrolysing): Hbl1158_01940, Hbl1158_03685, guaA (Hbl1158_13100). Alternatively: ATP + Xanthosine 5'-phosphate + L-Glutamine + H2O <=> AMP + Diphosphate + GMP + L-Glutamate (R01231, EC 6.3.5.2). Catalysed by GMP synthase (glutamine-hydrolysing): Hbl1158_01940, Hbl1158_03685, guaA.
Step 3: GMP <=> GDP. Reaction R00332. No gene is listed for this step.
Step 4: GDP <=> GTP. ATP + GDP <=> ADP + GTP (R00330, EC 2.7.4.6). Catalysed by nucleoside-diphosphate kinase: ndk.

## Further reactions
* IMP => Inosine. IMP + H2O <=> Inosine + Orthophosphate (R01126, EC 3.1.3.5). Catalysed by 5'/3'-nucleotidase: surE (Hbl1158_00950), Hbl1158_11945.
* AMP => Adenosine. AMP + H2O <=> Adenosine + Orthophosphate (R00183, EC 3.1.3.5). Catalysed by 5'/3'-nucleotidase: surE, Hbl1158_11945.
* GMP => Guanosine. GMP + H2O <=> Guanosine + Orthophosphate (R01227, EC 3.1.3.5). Catalysed by 5'/3'-nucleotidase: surE, Hbl1158_11945.
* Guanosine <=> Guanine. Guanosine + Orthophosphate <=> Guanine + alpha-D-Ribose 1-phosphate (R02147, EC 2.4.2.15). Catalysed by guanosine phosphorylase: Hbl1158_07170.
* Adenine <=> AMP. AMP + Diphosphate <=> Adenine + 5-Phospho-alpha-D-ribose 1-diphosphate (R00190, EC 2.4.2.7). Catalysed by adenine phosphoribosyltransferase: Hbl1158_07765.
* dGMP => Deoxyguanosine. dGMP + H2O <=> Deoxyguanosine + Orthophosphate (R01968, EC 3.1.3.5). Catalysed by 5'/3'-nucleotidase: surE, Hbl1158_11945.
* Uracil => UMP. UMP + Diphosphate <=> Uracil + 5-Phospho-alpha-D-ribose 1-diphosphate (R00966, EC 2.4.2.9). Catalysed by uracil phosphoribosyltransferase: upp (Hbl1158_01445).
* UMP => Uridine. UMP + H2O <=> Uridine + Orthophosphate (R00963, EC 3.1.3.5). Catalysed by 5'/3'-nucleotidase: surE, Hbl1158_11945.
* Uridine => UMP. ATP + Uridine <=> ADP + UMP (R00964, EC 2.7.1.48). Catalysed by uridine kinase: udk (Hbl1158_09040).
* Uridine => UMP. GTP + Uridine <=> GDP + UMP (R00968, EC 2.7.1.48). Catalysed by uridine kinase: udk.
* Uridine <=> Uracil. Uridine + Orthophosphate <=> Uracil + alpha-D-Ribose 1-phosphate (R01876, EC 2.4.2.3). Catalysed by uridine phosphorylase: Hbl1158_10590.
* CMP => Cytidine. CMP + H2O <=> Cytidine + Orthophosphate (R00511, EC 3.1.3.5). Catalysed by 5'/3'-nucleotidase: surE, Hbl1158_11945.
* Cytidine => CMP. ATP + Cytidine <=> ADP + CMP (R00513, EC 2.7.1.48). Catalysed by uridine kinase: udk.
* CMP <=> CDP. ATP + CMP <=> ADP + CDP (R00512, EC 2.7.4.25). Catalysed by CMP/dCMP kinase: Hbl1158_12940.
* Cytidine => CMP. GTP + Cytidine <=> GDP + CMP (R00517, EC 2.7.1.48). Catalysed by uridine kinase: udk.
* Cytidine => Uridine. Cytidine + H2O <=> Uridine + Ammonia (R01878, EC 3.5.4.5). Catalysed by cytidine deaminase: cdd (Hbl1158_10600).
* dUMP => dUDP. ATP + dUMP <=> ADP + dUDP (R02098, EC 2.7.4.9). Catalysed by dTMP kinase: tmk.
* dUMP => Deoxyuridine. dUMP + H2O <=> Deoxyuridine + Orthophosphate (R02102, EC 3.1.3.5). Catalysed by 5'/3'-nucleotidase: surE, Hbl1158_11945.
* Deoxyuridine => dUMP. ATP + Deoxyuridine <=> ADP + dUMP (R02099, EC 2.7.1.21). Catalysed by thymidine kinase: Hbl1158_08880.
* dCMP => Deoxycytidine. dCMP + H2O <=> Deoxycytidine + Orthophosphate (R01664, EC 3.1.3.5). Catalysed by 5'/3'-nucleotidase: surE, Hbl1158_11945.
* dCMP <=> dCDP. ATP + dCMP <=> ADP + dCDP (R01665, EC 2.7.4.25). Catalysed by CMP/dCMP kinase: Hbl1158_12940.
* Deoxycytidine => Deoxyuridine. Deoxycytidine + H2O <=> Deoxyuridine + Ammonia (R02485, EC 3.5.4.5). Catalysed by cytidine deaminase: cdd.
* dTMP => Thymidine. dTMP + H2O <=> Thymidine + Orthophosphate (R01569, EC 3.1.3.5). Catalysed by 5'/3'-nucleotidase: surE, Hbl1158_11945.
* Thymidine => dTMP. ATP + Thymidine <=> ADP + dTMP (R01567, EC 2.7.1.21). Catalysed by thymidine kinase: Hbl1158_08880.
* Xanthosine 5'-phosphate => Xanthosine. Xanthosine 5'-phosphate + H2O <=> Xanthosine + Orthophosphate (R02719, EC 3.1.3.5). Catalysed by 5'/3'-nucleotidase: surE, Hbl1158_11945.
* XTP => Xanthosine 5'-phosphate. XTP + H2O <=> Xanthosine 5'-phosphate + Diphosphate (R02720, EC 3.6.1.66). Catalysed by XTP/dITP diphosphohydrolase: Hbl1158_14200.
* dIDP <=> dITP. ATP + dIDP <=> ADP + dITP (R03530, EC 2.7.4.6). Catalysed by nucleoside-diphosphate kinase: ndk.
* dITP => 2'-Deoxyinosine 5'-phosphate. dITP + H2O <=> 2'-Deoxyinosine 5'-phosphate + Diphosphate (R03531, EC 3.6.1.66). Catalysed by XTP/dITP diphosphohydrolase: Hbl1158_14200.
* 2'-Deoxyinosine 5'-phosphate => Deoxyinosine. 2'-Deoxyinosine 5'-phosphate + H2O <=> Deoxyinosine + Orthophosphate (R12958, EC 3.1.3.5). Catalysed by 5'/3'-nucleotidase: surE, Hbl1158_11945.
* XTP => XDP. XTP + H2O <=> XDP + Orthophosphate (R12589, EC 3.6.1.73). Catalysed by inosine/xanthosine triphosphatase: Hbl1158_05585.
* ITP => IDP. ITP + H2O <=> IDP + Orthophosphate (R00719, EC 3.6.1.73). Catalysed by inosine/xanthosine triphosphatase: Hbl1158_05585.
* IDP <=> ITP. ATP + IDP <=> ADP + ITP (R00722, EC 2.7.4.6). Catalysed by nucleoside-diphosphate kinase: ndk.
* dAMP <=> dADP. ATP + dAMP <=> ADP + dADP (R01547, EC 2.7.4.3). Catalysed by adenylate kinase: Hbl1158_06165; adenylate kinase: Hbl1158_10905.
* dAMP => Deoxyadenosine. dAMP + H2O <=> Deoxyadenosine + Orthophosphate (R02088, EC 3.1.3.5). Catalysed by 5'/3'-nucleotidase: surE, Hbl1158_11945.

## Modules complete in this genome
* Adenine ribonucleotide biosynthesis, IMP => ADP,ATP (M00049)
* Pyrimidine ribonucleotide biosynthesis, UMP => UDP/UTP,CDP/CTP (M00052)
